AGORA2 Salmonella enterica subsp enterica serovar Enteritidis str CDC 2010K 1441: Biotin metabolism
Organism: Salmonella enterica subsp enterica serovar Enteritidis str CDC 2010K 1441
17 reactions and 9 genes.

1. 8-amino-7-oxononanoate synthase (AOXSr), EC 2.3.1.47
   L-alanine + H+ + Pimeloyl-CoA <=> 8-Amino-7-oxononanoate + CO2 + CoA  (cytosol)
   MetaNetX MNXR733

2. adenosylmethionine-8-amino-7-oxononanoate transaminase (AMAOTr), EC 2.6.1.62
   8-Amino-7-oxononanoate + S-Adenosyl-L-methionine <=> S-Adenosyl-4-methylthio-2-oxobutanoate + 7,8-Diaminononanoate  (cytosol)
   Genes: 882878.3.4142.peg
   MetaNetX MNXR700

3. dethiobiotin synthase (DBTS), EC 6.3.3.3
   ATP + CO2 + 7,8-Diaminononanoate => ADP + Dethiobiotin + 3 H+ + phosphate  (cytosol)
   Genes: 882878.3.3366.peg or 882878.3.4146.peg
   MetaNetX MNXR1455

4. Biotin synthase (BTS4), EC 2.8.1.6
   S-Adenosyl-L-methionine + Dethiobiotin + Sulfur => Biotin + 5-Deoxyadenosine + H+ + L-methionine  (cytosol)
   Genes: 882878.3.4143.peg
   MetaNetX MNXR81823

5. Biotin sulfoxide reductase (BSORx), EC 1.-.-.-
   d-biotin d-sulfoxide + H+ + NADH => Biotin + H2O + NAD+  (cytosol)
   Genes: SEEE1441_RS42490
   MetaNetX MNXR26767

6. Biotin sulfoxide reductase (BSORy), EC 1.-.-.-
   d-biotin d-sulfoxide + H+ + NADPH => Biotin + H2O + NADP+  (cytosol)
   Genes: SEEE1441_RS42490
   MetaNetX MNXR26768

7. biotin-carboxyl-carrier-protein:carbon-dioxide ligase (ADP-forming) (BTNCLi)
   Holocarboxylase (biotin covalent bound to Lys residue of apoC) + ATP + Bicarbonate => ADP + Carboxybiotin-carboxyl-carrier protein + H+ + phosphate  (cytosol)
   Genes: unknown gene and SEEE1441_RS30830 and SEEE1441_RS27465 and SEEE1441_RS27470

8. Malonyl-CoA methyltransferase BioC (MALCOAMT), EC 2.1.1.197
   S-Adenosyl-L-methionine + Malonyl-CoA => S-Adenosyl-L-homocysteine + Malonyl-CoA methyl ester  (cytosol)

9. Malonyl-CoA condensation catalyzed by FabH (MALCOACD)
   H+ + Malonyl-[acyl-carrier protein] + Malonyl-CoA methyl ester => 3-ketoglutaryl-ACP methyl ester + CO2 + CoA  (cytosol)

10. 3-ketoacyl-ACP-reductase (FabG) (3OAACPR1)
   3-ketoglutaryl-ACP methyl ester + H+ + NADPH => 3-hydroxyglutaryl-ACP methyl ester + NADP+  (cytosol)

11. 3-hydroxyacyl-ACP-dehydratase (FabZ) (3HACPR1)
   3-hydroxyglutaryl-ACP methyl ester => Enoylglutaryl-ACP methyl ester + H2O  (cytosol)

12. Enoyl-ACP-reductase (FabI) (EACPR1)
   Enoylglutaryl-ACP methyl ester + H+ + NADPH => Glutaryl-ACP methyl ester + NADP+  (cytosol)

13. Glutaryl-ACP condensation catalyzed by FabB or FabF (GACPCD)
   Glutaryl-ACP methyl ester + H+ + Malonyl-[acyl-carrier protein] => 3-ketopimeloyl-ACP methyl ester + acyl carrier protein + CO2  (cytosol)

14. 3-ketoacyl-ACP-reductase (FabG) (3OAACPR2)
   3-ketopimeloyl-ACP methyl ester + H+ + NADPH => 3-hydroxypimeloyl-ACP methyl ester + NADP+  (cytosol)

15. 3-hydroxyacyl-ACP-dehydratase (FabZ) (3HACPR2)
   3-hydroxypimeloyl-ACP methyl ester => Enoylpimeloyl-ACP methyl ester + H2O  (cytosol)

16. Enoyl-ACP-reductase (FabI) (EACPR2)
   Enoylpimeloyl-ACP methyl ester + H+ + NADPH => NADP+ + Pimeloyl-ACP methyl ester  (cytosol)

17. Cleavage of ester from pimeloyl-ACP methyl ester (BioH) (PMACPME), EC 3.1.1.85
   H2O + Pimeloyl-ACP methyl ester => H+ + methanol + Pimeloyl-ACP  (cytosol)
   Genes: 882878.3.3807_4.peg

Genes: 882878.3.4142.peg, SEEE1441_RS42490, SEEE1441_RS30830, SEEE1441_RS27465, SEEE1441_RS27470, 882878.3.4143.peg, 882878.3.3366.peg, 882878.3.4146.peg, 882878.3.3807_4.peg